A KEGG organism pathway
Organism: Heterocephalus glaber (naked mole-rat) (Eukaryotes > Animals > Mammals > Rodents) (part 1 of 2)
Projected from a reference pathway through KEGG orthologs, so not all of it need apply to this organism.

Reaction sequence 1
Step 1: Acetyl-[acyl-carrier protein] + Malonyl-[acyl-carrier protein] => Acetoacetyl-[acp]. Acetyl-[acyl-carrier protein] + Malonyl-[acyl-carrier protein] <=> Acetoacetyl-[acp] + CO2 + Acyl-carrier protein (R04355, EC 2.3.1.179, 2.3.1.85). Catalysed by fatty acid synthase, animal type: Fasn (101698314); 3-oxoacyl-[acyl-carrier-protein] synthase II: Oxsm (101725724).
Step 2: Acetoacetyl-[acp] => (3R)-3-Hydroxybutanoyl-[acyl-carrier protein]. (3R)-3-Hydroxybutanoyl-[acyl-carrier protein] + NADP+ <=> Acetoacetyl-[acp] + NADPH + H+ (R04533, EC 2.3.1.85, 1.1.1.-). Catalysed by fatty acid synthase, animal type: Fasn; carbonyl reductase 4 / 3-oxoacyl-[acyl-carrier protein] reductase beta subunit: Cbr4 (101701861).
Step 3: (3R)-3-Hydroxybutanoyl-[acyl-carrier protein] => But-2-enoyl-[acyl-carrier protein]. (3R)-3-Hydroxybutanoyl-[acyl-carrier protein] <=> But-2-enoyl-[acyl-carrier protein] + H2O (R04428, EC 2.3.1.85). Catalysed by fatty acid synthase, animal type: Fasn.
Step 4: But-2-enoyl-[acyl-carrier protein] => Butyryl-[acp]. Butyryl-[acp] + NADP+ <=> But-2-enoyl-[acyl-carrier protein] + NADPH + H+ (R04430, EC 2.3.1.85, 1.3.1.-). Catalysed by fatty acid synthase, animal type: Fasn; mitochondrial enoyl-[acyl-carrier protein] reductase / trans-2-enoyl-CoA reductase: Mecr (101724669).
Step 5: Butyryl-[acp] + Malonyl-[acyl-carrier protein] => 3-Oxohexanoyl-[acp]. Butyryl-[acp] + Malonyl-[acyl-carrier protein] <=> 3-Oxohexanoyl-[acp] + CO2 + Acyl-carrier protein (R04952, EC 2.3.1.179, 2.3.1.85). Catalysed by fatty acid synthase, animal type: Fasn; 3-oxoacyl-[acyl-carrier-protein] synthase II: Oxsm.
Step 6: 3-Oxohexanoyl-[acp] => (3R)-3-Hydroxyhexanoyl-[acyl-carrier protein]. (3R)-3-Hydroxyhexanoyl-[acyl-carrier protein] + NADP+ <=> 3-Oxohexanoyl-[acp] + NADPH + H+ (R04953, EC 2.3.1.85, 1.1.1.-). Catalysed by fatty acid synthase, animal type: Fasn; carbonyl reductase 4 / 3-oxoacyl-[acyl-carrier protein] reductase beta subunit: Cbr4.
Step 7: (3R)-3-Hydroxyhexanoyl-[acyl-carrier protein] => trans-Hex-2-enoyl-[acp]. (3R)-3-Hydroxyhexanoyl-[acyl-carrier protein] <=> trans-Hex-2-enoyl-[acp] + H2O (R04954, EC 2.3.1.85). Catalysed by fatty acid synthase, animal type: Fasn.
Step 8: trans-Hex-2-enoyl-[acp] => Hexanoyl-[acp]. Hexanoyl-[acp] + NADP+ <=> trans-Hex-2-enoyl-[acp] + NADPH + H+ (R04956, EC 2.3.1.85, 1.3.1.-). Catalysed by fatty acid synthase, animal type: Fasn; mitochondrial enoyl-[acyl-carrier protein] reductase / trans-2-enoyl-CoA reductase: Mecr.
Step 9: Hexanoyl-[acp] + Malonyl-[acyl-carrier protein] => 3-Oxooctanoyl-[acp]. Hexanoyl-[acp] + Malonyl-[acyl-carrier protein] <=> 3-Oxooctanoyl-[acp] + CO2 + Acyl-carrier protein (R04957, EC 2.3.1.179, 2.3.1.85). Catalysed by fatty acid synthase, animal type: Fasn; 3-oxoacyl-[acyl-carrier-protein] synthase II: Oxsm.
Step 10: 3-Oxooctanoyl-[acp] => (3R)-3-Hydroxyoctanoyl-[acyl-carrier protein]. (3R)-3-Hydroxyoctanoyl-[acyl-carrier protein] + NADP+ <=> 3-Oxooctanoyl-[acp] + NADPH + H+ (R04536, EC 2.3.1.85, 1.1.1.-). Catalysed by fatty acid synthase, animal type: Fasn; carbonyl reductase 4 / 3-oxoacyl-[acyl-carrier protein] reductase beta subunit: Cbr4.
Step 11: (3R)-3-Hydroxyoctanoyl-[acyl-carrier protein] => trans-Oct-2-enoyl-[acp]. (3R)-3-Hydroxyoctanoyl-[acyl-carrier protein] <=> trans-Oct-2-enoyl-[acp] + H2O (R04537, EC 2.3.1.85). Catalysed by fatty acid synthase, animal type: Fasn.
Step 12: trans-Oct-2-enoyl-[acp] => Octanoyl-[acp]. Octanoyl-[acp] + NADP+ <=> trans-Oct-2-enoyl-[acp] + NADPH + H+ (R04959, EC 2.3.1.85, 1.3.1.-). Catalysed by fatty acid synthase, animal type: Fasn; mitochondrial enoyl-[acyl-carrier protein] reductase / trans-2-enoyl-CoA reductase: Mecr.
Step 13: Octanoyl-[acp] + Malonyl-[acyl-carrier protein] => 3-Oxodecanoyl-[acp]. Octanoyl-[acp] + Malonyl-[acyl-carrier protein] <=> 3-Oxodecanoyl-[acp] + CO2 + Acyl-carrier protein (R04960, EC 2.3.1.179, 2.3.1.85). Catalysed by fatty acid synthase, animal type: Fasn; 3-oxoacyl-[acyl-carrier-protein] synthase II: Oxsm.
Step 14: 3-Oxodecanoyl-[acp] => (3R)-3-Hydroxydecanoyl-[acyl-carrier protein]. (3R)-3-Hydroxydecanoyl-[acyl-carrier protein] + NADP+ <=> 3-Oxodecanoyl-[acp] + NADPH (R04534, EC 2.3.1.85, 1.1.1.-). Catalysed by fatty acid synthase, animal type: Fasn; carbonyl reductase 4 / 3-oxoacyl-[acyl-carrier protein] reductase beta subunit: Cbr4.
Step 15: (3R)-3-Hydroxydecanoyl-[acyl-carrier protein] => trans-Dec-2-enoyl-[acp]. (3R)-3-Hydroxydecanoyl-[acyl-carrier protein] <=> trans-Dec-2-enoyl-[acp] + H2O (R04535, EC 2.3.1.85). Catalysed by fatty acid synthase, animal type: Fasn.
Step 16: trans-Dec-2-enoyl-[acp] => Decanoyl-[acp]. Decanoyl-[acp] + NADP+ <=> trans-Dec-2-enoyl-[acp] + NADPH + H+ (R04962, EC 2.3.1.85, 1.3.1.-). Catalysed by fatty acid synthase, animal type: Fasn; mitochondrial enoyl-[acyl-carrier protein] reductase / trans-2-enoyl-CoA reductase: Mecr.
Step 17: Decanoyl-[acp] + Malonyl-[acyl-carrier protein] => 3-Oxododecanoyl-[acp]. Decanoyl-[acp] + Malonyl-[acyl-carrier protein] <=> 3-Oxododecanoyl-[acp] + CO2 + Acyl-carrier protein (R04963, EC 2.3.1.179, 2.3.1.85). Catalysed by fatty acid synthase, animal type: Fasn; 3-oxoacyl-[acyl-carrier-protein] synthase II: Oxsm.
Step 18: 3-Oxododecanoyl-[acp] => (3R)-3-Hydroxydodecanoyl-[acyl-carrier protein]. (3R)-3-Hydroxydodecanoyl-[acyl-carrier protein] + NADP+ <=> 3-Oxododecanoyl-[acp] + NADPH + H+ (R04964, EC 2.3.1.85, 1.1.1.-). Catalysed by fatty acid synthase, animal type: Fasn; carbonyl reductase 4 / 3-oxoacyl-[acyl-carrier protein] reductase beta subunit: Cbr4.
Step 19: (3R)-3-Hydroxydodecanoyl-[acyl-carrier protein] => trans-Dodec-2-enoyl-[acp]. (3R)-3-Hydroxydodecanoyl-[acyl-carrier protein] <=> trans-Dodec-2-enoyl-[acp] + H2O (R04965, EC 2.3.1.85). Catalysed by fatty acid synthase, animal type: Fasn.
Step 20: trans-Dodec-2-enoyl-[acp] => Dodecanoyl-[acyl-carrier protein]. Dodecanoyl-[acyl-carrier protein] + NADP+ <=> trans-Dodec-2-enoyl-[acp] + NADPH + H+ (R04725, EC 2.3.1.85, 1.3.1.-). Catalysed by fatty acid synthase, animal type: Fasn; mitochondrial enoyl-[acyl-carrier protein] reductase / trans-2-enoyl-CoA reductase: Mecr.
Step 21: Dodecanoyl-[acyl-carrier protein] + Malonyl-[acyl-carrier protein] => 3-Oxotetradecanoyl-[acp]. Dodecanoyl-[acyl-carrier protein] + Malonyl-[acyl-carrier protein] <=> 3-Oxotetradecanoyl-[acp] + CO2 + Acyl-carrier protein (R04726, EC 2.3.1.179, 2.3.1.85). Catalysed by fatty acid synthase, animal type: Fasn; 3-oxoacyl-[acyl-carrier-protein] synthase II: Oxsm.
Step 22: 3-Oxotetradecanoyl-[acp] => (3R)-3-Hydroxytetradecanoyl-[acyl-carrier protein]. (3R)-3-Hydroxytetradecanoyl-[acyl-carrier protein] + NADP+ <=> 3-Oxotetradecanoyl-[acp] + NADPH + H+ (R04566, EC 2.3.1.85, 1.1.1.-). Catalysed by fatty acid synthase, animal type: Fasn; carbonyl reductase 4 / 3-oxoacyl-[acyl-carrier protein] reductase beta subunit: Cbr4.
Step 23: (3R)-3-Hydroxytetradecanoyl-[acyl-carrier protein] => trans-Tetradec-2-enoyl-[acp]. (3R)-3-Hydroxytetradecanoyl-[acyl-carrier protein] <=> trans-Tetradec-2-enoyl-[acp] + H2O (R04568, EC 2.3.1.85). Catalysed by fatty acid synthase, animal type: Fasn.
Step 24: trans-Tetradec-2-enoyl-[acp] => Tetradecanoyl-[acp]. Tetradecanoyl-[acp] + NADP+ <=> trans-Tetradec-2-enoyl-[acp] + NADPH + H+ (R04967, EC 2.3.1.85, 1.3.1.-). Catalysed by fatty acid synthase, animal type: Fasn; mitochondrial enoyl-[acyl-carrier protein] reductase / trans-2-enoyl-CoA reductase: Mecr.
Step 25: Tetradecanoyl-[acp] + Malonyl-[acyl-carrier protein] => 3-Oxohexadecanoyl-[acp]. Tetradecanoyl-[acp] + Malonyl-[acyl-carrier protein] <=> 3-Oxohexadecanoyl-[acp] + CO2 + Acyl-carrier protein (R04968, EC 2.3.1.179, 2.3.1.85). Catalysed by fatty acid synthase, animal type: Fasn; 3-oxoacyl-[acyl-carrier-protein] synthase II: Oxsm.
Step 26: 3-Oxohexadecanoyl-[acp] => (3R)-3-Hydroxypalmitoyl-[acyl-carrier protein]. (3R)-3-Hydroxypalmitoyl-[acyl-carrier protein] + NADP+ <=> 3-Oxohexadecanoyl-[acp] + NADPH + H+ (R04543, EC 2.3.1.85, 1.1.1.-). Catalysed by fatty acid synthase, animal type: Fasn; carbonyl reductase 4 / 3-oxoacyl-[acyl-carrier protein] reductase beta subunit: Cbr4.
Step 27: (3R)-3-Hydroxypalmitoyl-[acyl-carrier protein] => trans-Hexadec-2-enoyl-[acp]. (3R)-3-Hydroxypalmitoyl-[acyl-carrier protein] <=> trans-Hexadec-2-enoyl-[acp] + H2O (R04544, EC 2.3.1.85). Catalysed by fatty acid synthase, animal type: Fasn.
Step 28: trans-Hexadec-2-enoyl-[acp] => Hexadecanoyl-[acp]. Hexadecanoyl-[acp] + NADP+ <=> trans-Hexadec-2-enoyl-[acp] + NADPH + H+ (R04970, EC 2.3.1.85, 1.3.1.-). Catalysed by fatty acid synthase, animal type: Fasn; mitochondrial enoyl-[acyl-carrier protein] reductase / trans-2-enoyl-CoA reductase: Mecr.

Reaction sequence 2
Step 1: Palmitoyl-CoA => trans-Hexadec-2-enoyl-CoA. Palmitoyl-CoA + FAD <=> trans-Hexadec-2-enoyl-CoA + FADH2 (R01279, EC 1.3.3.6, 1.3.8.7, 1.3.8.8, 1.3.8.9). Catalysed by acyl-CoA oxidase: Acox1 (101705097), Acox3 (101719939); acyl-CoA dehydrogenase: Acadm (101710282); long-chain-acyl-CoA dehydrogenase: Acadl (101698104); very long chain acyl-CoA dehydrogenase: Acadvl (101707761).
Step 2: trans-Hexadec-2-enoyl-CoA <=> (S)-3-Hydroxyhexadecanoyl-CoA. (S)-3-Hydroxyhexadecanoyl-CoA <=> trans-Hexadec-2-enoyl-CoA + H2O (R04738, EC 4.2.1.17). Catalysed by enoyl-CoA hydratase: Echs1 (101697414); enoyl-CoA hydratase / 3-hydroxyacyl-CoA dehydrogenase / 3,2-trans-enoyl-CoA isomerase: Ehhadh (101699730); enoyl-CoA hydratase / long-chain 3-hydroxyacyl-CoA dehydrogenase: Hadha (101724137).
Step 3: (S)-3-Hydroxyhexadecanoyl-CoA <=> 3-Oxopalmitoyl-CoA. (S)-3-Hydroxyhexadecanoyl-CoA + NAD+ <=> 3-Oxopalmitoyl-CoA + NADH + H+ (R04737, EC 1.1.1.211, 1.1.1.35). Catalysed by 3-hydroxyacyl-CoA dehydrogenase: Hadh (101712136); enoyl-CoA hydratase / 3-hydroxyacyl-CoA dehydrogenase / 3,2-trans-enoyl-CoA isomerase: Ehhadh; enoyl-CoA hydratase / long-chain 3-hydroxyacyl-CoA dehydrogenase: Hadha.
Step 4: 3-Oxopalmitoyl-CoA <=> Tetradecanoyl-CoA + Acetyl-CoA. Tetradecanoyl-CoA + Acetyl-CoA <=> CoA + 3-Oxopalmitoyl-CoA (R03991, EC 2.3.1.16). Catalysed by acetyl-CoA acyltransferase 2: Acaa2 (101721744); acetyl-CoA acyltransferase: Hadhb (101725212); acetyl-CoA acyltransferase 1: Acaa1 (101713505), 101714191.
Step 5: Tetradecanoyl-CoA => trans-Tetradec-2-enoyl-CoA. Tetradecanoyl-CoA + FAD <=> trans-Tetradec-2-enoyl-CoA + FADH2 (R03990, EC 1.3.3.6, 1.3.8.7, 1.3.8.8, 1.3.8.9). Catalysed by acyl-CoA oxidase: Acox1, Acox3; acyl-CoA dehydrogenase: Acadm; long-chain-acyl-CoA dehydrogenase: Acadl; very long chain acyl-CoA dehydrogenase: Acadvl.
Step 6: trans-Tetradec-2-enoyl-CoA <=> (S)-3-Hydroxytetradecanoyl-CoA. (S)-3-Hydroxytetradecanoyl-CoA <=> trans-Tetradec-2-enoyl-CoA + H2O (R04740, EC 4.2.1.17). Catalysed by enoyl-CoA hydratase: Echs1; enoyl-CoA hydratase / 3-hydroxyacyl-CoA dehydrogenase / 3,2-trans-enoyl-CoA isomerase: Ehhadh; enoyl-CoA hydratase / long-chain 3-hydroxyacyl-CoA dehydrogenase: Hadha.
Step 7: (S)-3-Hydroxytetradecanoyl-CoA <=> 3-Oxotetradecanoyl-CoA. (S)-3-Hydroxytetradecanoyl-CoA + NAD+ <=> 3-Oxotetradecanoyl-CoA + NADH (R04739, EC 1.1.1.211, 1.1.1.35). Catalysed by 3-hydroxyacyl-CoA dehydrogenase: Hadh; enoyl-CoA hydratase / 3-hydroxyacyl-CoA dehydrogenase / 3,2-trans-enoyl-CoA isomerase: Ehhadh; enoyl-CoA hydratase / long-chain 3-hydroxyacyl-CoA dehydrogenase: Hadha.
Step 8: 3-Oxotetradecanoyl-CoA <=> Lauroyl-CoA + Acetyl-CoA. Lauroyl-CoA + Acetyl-CoA <=> CoA + 3-Oxotetradecanoyl-CoA (R03858, EC 2.3.1.16). Catalysed by acetyl-CoA acyltransferase 2: Acaa2; acetyl-CoA acyltransferase: Hadhb; acetyl-CoA acyltransferase 1: Acaa1, 101714191.
Step 9: Lauroyl-CoA => 2-trans-Dodecenoyl-CoA. Lauroyl-CoA + FAD <=> 2-trans-Dodecenoyl-CoA + FADH2 (R03857, EC 1.3.3.6, 1.3.8.7, 1.3.8.8). Catalysed by acyl-CoA oxidase: Acox1, Acox3; acyl-CoA dehydrogenase: Acadm; long-chain-acyl-CoA dehydrogenase: Acadl.
Step 10: 2-trans-Dodecenoyl-CoA <=> (S)-3-Hydroxydodecanoyl-CoA. (S)-3-Hydroxydodecanoyl-CoA <=> 2-trans-Dodecenoyl-CoA + H2O (R04170, EC 4.2.1.17). Catalysed by enoyl-CoA hydratase: Echs1; enoyl-CoA hydratase / 3-hydroxyacyl-CoA dehydrogenase / 3,2-trans-enoyl-CoA isomerase: Ehhadh; enoyl-CoA hydratase / long-chain 3-hydroxyacyl-CoA dehydrogenase: Hadha.
Step 11: (S)-3-Hydroxydodecanoyl-CoA <=> 3-Oxododecanoyl-CoA. (S)-3-Hydroxydodecanoyl-CoA + NAD+ <=> 3-Oxododecanoyl-CoA + NADH + H+ (R04741, EC 1.1.1.211, 1.1.1.35). Catalysed by 3-hydroxyacyl-CoA dehydrogenase: Hadh; enoyl-CoA hydratase / 3-hydroxyacyl-CoA dehydrogenase / 3,2-trans-enoyl-CoA isomerase: Ehhadh; enoyl-CoA hydratase / long-chain 3-hydroxyacyl-CoA dehydrogenase: Hadha.
Step 12: 3-Oxododecanoyl-CoA <=> Decanoyl-CoA + Acetyl-CoA. Decanoyl-CoA + Acetyl-CoA <=> CoA + 3-Oxododecanoyl-CoA (R04742, EC 2.3.1.16). Catalysed by acetyl-CoA acyltransferase 2: Acaa2; acetyl-CoA acyltransferase: Hadhb; acetyl-CoA acyltransferase 1: Acaa1, 101714191.
Step 13: Decanoyl-CoA => trans-Dec-2-enoyl-CoA. Decanoyl-CoA + FAD <=> trans-Dec-2-enoyl-CoA + FADH2 (R04754, EC 1.3.3.6, 1.3.8.7, 1.3.8.8). Catalysed by acyl-CoA oxidase: Acox1, Acox3; acyl-CoA dehydrogenase: Acadm; long-chain-acyl-CoA dehydrogenase: Acadl.
Step 14: trans-Dec-2-enoyl-CoA <=> (S)-Hydroxydecanoyl-CoA. (S)-Hydroxydecanoyl-CoA <=> trans-Dec-2-enoyl-CoA + H2O (R04744, EC 4.2.1.17). Catalysed by enoyl-CoA hydratase: Echs1; enoyl-CoA hydratase / 3-hydroxyacyl-CoA dehydrogenase / 3,2-trans-enoyl-CoA isomerase: Ehhadh; enoyl-CoA hydratase / long-chain 3-hydroxyacyl-CoA dehydrogenase: Hadha.
Step 15: (S)-Hydroxydecanoyl-CoA <=> 3-Oxodecanoyl-CoA. (S)-Hydroxydecanoyl-CoA + NAD+ <=> 3-Oxodecanoyl-CoA + NADH + H+ (R04743, EC 1.1.1.211, 1.1.1.35). Catalysed by 3-hydroxyacyl-CoA dehydrogenase: Hadh; enoyl-CoA hydratase / 3-hydroxyacyl-CoA dehydrogenase / 3,2-trans-enoyl-CoA isomerase: Ehhadh; enoyl-CoA hydratase / long-chain 3-hydroxyacyl-CoA dehydrogenase: Hadha.
Step 16: 3-Oxodecanoyl-CoA <=> Octanoyl-CoA + Acetyl-CoA. Octanoyl-CoA + Acetyl-CoA <=> CoA + 3-Oxodecanoyl-CoA (R03778, EC 2.3.1.16). Catalysed by acetyl-CoA acyltransferase 2: Acaa2; acetyl-CoA acyltransferase: Hadhb; acetyl-CoA acyltransferase 1: Acaa1, 101714191.
Step 17: Octanoyl-CoA => trans-Oct-2-enoyl-CoA. Octanoyl-CoA + FAD <=> trans-Oct-2-enoyl-CoA + FADH2 (R03777, EC 1.3.3.6, 1.3.8.7, 1.3.8.8). Catalysed by acyl-CoA oxidase: Acox1, Acox3; acyl-CoA dehydrogenase: Acadm; long-chain-acyl-CoA dehydrogenase: Acadl.
Step 18: trans-Oct-2-enoyl-CoA <=> (S)-3-Hydroxyoctanoyl-CoA. (S)-3-Hydroxyoctanoyl-CoA <=> trans-Oct-2-enoyl-CoA + H2O (R04746, EC 4.2.1.17). Catalysed by enoyl-CoA hydratase: Echs1; enoyl-CoA hydratase / 3-hydroxyacyl-CoA dehydrogenase / 3,2-trans-enoyl-CoA isomerase: Ehhadh; enoyl-CoA hydratase / long-chain 3-hydroxyacyl-CoA dehydrogenase: Hadha.
Step 19: (S)-3-Hydroxyoctanoyl-CoA <=> 3-Oxooctanoyl-CoA. (S)-3-Hydroxyoctanoyl-CoA + NAD+ <=> 3-Oxooctanoyl-CoA + NADH + H+ (R04745, EC 1.1.1.211, 1.1.1.35). Catalysed by 3-hydroxyacyl-CoA dehydrogenase: Hadh; enoyl-CoA hydratase / 3-hydroxyacyl-CoA dehydrogenase / 3,2-trans-enoyl-CoA isomerase: Ehhadh; enoyl-CoA hydratase / long-chain 3-hydroxyacyl-CoA dehydrogenase: Hadha.
Step 20: 3-Oxooctanoyl-CoA <=> Hexanoyl-CoA + Acetyl-CoA. Hexanoyl-CoA + Acetyl-CoA <=> CoA + 3-Oxooctanoyl-CoA (R04747, EC 2.3.1.16). Catalysed by acetyl-CoA acyltransferase 2: Acaa2; acetyl-CoA acyltransferase: Hadhb; acetyl-CoA acyltransferase 1: Acaa1, 101714191.
Step 21: Hexanoyl-CoA => trans-Hex-2-enoyl-CoA. Hexanoyl-CoA + FAD <=> trans-Hex-2-enoyl-CoA + FADH2 (R04751, EC 1.3.3.6, 1.3.8.1, 1.3.8.5, 1.3.8.7, 1.3.8.8). Catalysed by acyl-CoA oxidase: Acox1, Acox3; butyryl-CoA dehydrogenase: Acads (101722158); acyl-CoA dehydrogenase: Acadm; long-chain-acyl-CoA dehydrogenase: Acadl; short-chain 2-methylacyl-CoA dehydrogenase: Acadsb (101698912).
Step 22: trans-Hex-2-enoyl-CoA <=> (S)-Hydroxyhexanoyl-CoA. (S)-Hydroxyhexanoyl-CoA <=> trans-Hex-2-enoyl-CoA + H2O (R04749, EC 4.2.1.17). Catalysed by enoyl-CoA hydratase: Echs1; enoyl-CoA hydratase / 3-hydroxyacyl-CoA dehydrogenase / 3,2-trans-enoyl-CoA isomerase: Ehhadh; enoyl-CoA hydratase / long-chain 3-hydroxyacyl-CoA dehydrogenase: Hadha.
Step 23: (S)-Hydroxyhexanoyl-CoA <=> 3-Oxohexanoyl-CoA. (S)-Hydroxyhexanoyl-CoA + NAD+ <=> 3-Oxohexanoyl-CoA + NADH + H+ (R04748, EC 1.1.1.211, 1.1.1.35). Catalysed by 3-hydroxyacyl-CoA dehydrogenase: Hadh; enoyl-CoA hydratase / 3-hydroxyacyl-CoA dehydrogenase / 3,2-trans-enoyl-CoA isomerase: Ehhadh; enoyl-CoA hydratase / long-chain 3-hydroxyacyl-CoA dehydrogenase: Hadha.
Step 24: 3-Oxohexanoyl-CoA <=> Butanoyl-CoA + Acetyl-CoA. Acetyl-CoA + Butanoyl-CoA <=> CoA + 3-Oxohexanoyl-CoA (R01177, EC 2.3.1.16, 2.3.1.9). Catalysed by acetyl-CoA C-acetyltransferase: Acat1 (101709659), Acat2 (101712256); acetyl-CoA acyltransferase 2: Acaa2; acetyl-CoA acyltransferase: Hadhb; acetyl-CoA acyltransferase 1: Acaa1, 101714191.

Name of this pathway: Fatty acid metabolism - Heterocephalus glaber (naked mole-rat)
KEGG pathway hgl01212
Class: Pathway map
